L.1528 (cdanielmachado/yeast_36_strains): Tyrosine metabolism
Organism: Saccharomyces cerevisiae S288C
6 reactions and 2 genes.
The model file names no subsystems; reactions are grouped by the subsystem or pathway that their identifiers have in BiGG, VMH, KEGG or MetaCyc, so a group may be only a fragment of its pathway.

1. 4 Hydroxyphenylpyruvateoxygen oxidoreductase, EC 1.13.11.27
   3-(4-Hydroxyphenyl)pyruvate + O2 -> CO2 + Homogentisate  (cytosol)

2. Homogentisateoxygen 1 2 oxidoreductase  decyclizing, EC 1.13.11.5
   Homogentisate + O2 -> 4 Maleylacetoacetate + H+  (cytosol)

3. Maleylacetoacetate isomerase, EC 5.2.1.2
   4 Maleylacetoacetate -> 4 Fumarylacetoacetate  (cytosol)

4. Fumarylacetoacetase, EC 3.7.1.2
   4 Fumarylacetoacetate + H2O -> Acetoacetate + Fumarate + H+  (cytosol)

5. Formaldehyde dehydrogenase, EC 1.1.1.284, 1.2.1.1
   Formaldehyde + Reduced glutathione + NAD+ <-> S-Formylglutathione + H+ + NADH  (cytosol)
   Genes: SFA1 [YDL168W]

6. Tyrosine transaminase  irreversible  mitochondrial, EC 2.6.1.1, 2.6.1.5, 2.6.1.57
   3-(4-Hydroxyphenyl)pyruvate + L-Glutamate -> 2-Oxoglutarate + L-Tyrosine  (mitochondria)
   Genes: AAT1 [YKL106W]

Genes: SFA1, AAT1